Valine, leucine and isoleucine biosynthesis in Ruminococcus sp. CAG:382
Subsystem of 1262957.0 (lanl/friendlyNets), a genome-scale metabolic model of Ruminococcus sp. CAG:382. It holds 6 reactions and 4 genes.
The model file names no subsystems; reactions are grouped by the subsystem or pathway that their identifiers have in BiGG, VMH, KEGG or MetaCyc, so a group may be only a fragment of its pathway.

1. rxn05109 (rxn05109_c0), EC 2.3.1.182
   H2O + Pyruvate + Acetyl-CoA → D-Citramalate + CoA + H+  (cytosol)
   Genes: CDD02323.1

2. pyruvate:2-oxobutanoate acetaldehydetransferase (decarboxylating) (rxn08043_c0), EC 2.2.1.6
   Pyruvate + H+ + 2-Oxobutyrate → 2-Aceto-2-hydroxybutanoate + CO2  (cytosol)
   Genes: CDD03323.1 or CDD03326.1 or CDD03325.1

3. (S)-2-Aceto-2-hydroxybutanoate:NADP+ oxidoreductase (isomerizing) (rxn03436_c0), EC 1.1.1.86, 5.4.99.3
   2-Aceto-2-hydroxybutanoate → (R)-3-Hydroxy-3-methyl-2-oxopentanoate  (cytosol)

4. (R)-2,3-Dihydroxy-3-methylpentanoate:NADP+ oxidoreductase (isomerizing) (rxn03435_c0), EC 1.1.1.86
   NADPH + H+ + (R)-3-Hydroxy-3-methyl-2-oxopentanoate → 2,3-Dihydroxy-3-methylvalerate + NADP  (cytosol)

5. (R)-2,3-Dihydroxy-3-methylpentanoate hydro-lyase (rxn03437_c0), EC 4.2.1.9
   2,3-Dihydroxy-3-methylvalerate → H2O + 3MOP  (cytosol)

6. 2-Oxo-4-methyl-3-carboxypentanoate decarboxylation (rxn01208_c0)
   2-isopropyl-3-oxosuccinate + H+ → CO2 + 4MOP  (cytosol)

Genes: CDD02323.1, CDD03323.1, CDD03326.1, CDD03325.1